Cardiolipin Biosynthesis CL(a-13:0/i-22:0/i-14:0/a-13:0)[rac] (PW512304)

Organism: Homo sapiens
Category: Metabolic

Summary
Cardiolipin (CL) is an important component of the inner mitochondrial membrane where it constitutes about 20% of the total lipid composition. It is essential for the optimal function of numerous enzymes that are involved in mitochondrial energy metabolism (Wikipedia). Cardiolipin biosynthesis occurs mainly in the mitochondria, but there also exists an alternative synthesis route for CDP-diacylglycerol that takes place in the endoplasmic reticulum. This second route may supplement this pathway. All membrane-localized enzymes are coloured dark green in the image. First, dihydroxyacetone phosphate (or glycerone phosphate) from glycolysis is used by the cytosolic enzyme glycerol-3-phosphate dehydrogenase [NAD(+)] to synthesize sn-glycerol 3-phosphate. Second, the mitochondrial outer membrane enzyme glycerol-3-phosphate acyltransferase esterifies an acyl-group to the sn-1 position of sn-glycerol 3-phosphate to form 1-acyl-sn-glycerol 3-phosphate (lysophosphatidic acid or LPA). Third, the enzyme 1-acyl-sn-glycerol-3-phosphate acyltransferase converts LPA into phosphatidic acid (PA or 1,2-diacyl-sn-glycerol 3-phosphate) by esterifying an acyl-group to the sn-2 position of the glycerol backbone. PA is then transferred to the inner mitochondrial membrane to continue cardiolipin synthesis. Fourth, magnesium-dependent phosphatidate cytidylyltransferase catalyzes the conversion of PA into CDP-diacylglycerol. Fifth, CDP-diacylglycerol--glycerol-3-phosphate 3-phosphatidyltransferase synthesizes phosphatidylglycerophosphate (PGP). Sixth, phosphatidylglycerophosphatase and protein-tyrosine phosphatase dephosphorylates PGP to form phosphatidylglycerol (PG). Last, cardiolipin synthase catalyzes the synthesis of cardiolipin by transferring a phosphatidyl group from a second CDP-diacylglycerol to PG. It requires a divalent metal cation cofactor.

Reactions among these elements
1. Dihydroxyacetone phosphate + NADH => Glycerol 3-phosphate + NAD; enzyme: Glycerol-3-phosphate dehydrogenase [NAD(+)], cytoplasmic (GPD1)
2. Anteisotridecanoyl-CoA + Glycerol 3-phosphate => Coenzyme A + LysoPA(a-13:0/0:0); enzyme: Glycerol-3-phosphate acyltransferase (GPAM)
3. LysoPA(a-13:0/0:0) + Isodocosanoyl-CoA => PA(a-13:0/i-22:0) + Coenzyme A; enzyme: 1-Acyl-sn-glycerol-3-phosphate acyltransferase epsilon (AGPAT5)
4. Cytidine triphosphate + PA(a-13:0/i-22:0) => Pyrophosphate + CDP-DG(a-13:0/i-22:0); enzyme: Phosphatidate cytidylyltransferase 2 (CDS2)
5. CDP-DG(a-13:0/i-22:0) + Glycerol 3-phosphate => PGP(a-13:0/i-22:0) + Cytidine monophosphate; enzyme: CDP-diacylglycerol--glycerol-3-phosphate 3-phosphatidyltransferase, mitochondrial (PGS1)

Proteins
Glycerol-3-phosphate dehydrogenase [NAD(+)], cytoplasmic (GPD1, P21695); 1-Acyl-sn-glycerol-3-phosphate acyltransferase epsilon (AGPAT5, Q9NUQ2); Phosphatidate cytidylyltransferase 2 (CDS2, O95674); CDP-diacylglycerol--glycerol-3-phosphate 3-phosphatidyltransferase, mitochondrial (PGS1, Q32NB8); Phosphatidylglycerophosphatase and protein-tyrosine phosphatase 1 (PTPMT1, Q8WUK0); Cardiolipin synthase (CRLS1, Q9UJA2); Glycerol-3-phosphate acyltransferase

Genes in the diagram
GPAM

Metabolites
Anteisotridecanoyl-CoA; CDP-DG(a-13:0/i-22:0); CDP-DG(i-14:0/a-13:0); Coenzyme A; Cytidine monophosphate; Cytidine triphosphate; Dihydroxyacetone phosphate; Glycerol 3-phosphate; Hydrogen Ion; Isodocosanoyl-CoA; LysoPA(a-13:0/0:0); NAD; NADH; PA(a-13:0/i-22:0); PG(16:0/16:0); PGP(a-13:0/i-22:0); Phosphate; Pyrophosphate; Water

References
PMID 16678169, PMID 21173190, PMID 22409430, PMID 18238778